KBase model GCF_000194135.1: Riboflavin metabolism
Organism: Hippea maritima DSM 10411
9 reactions and 4 genes.
The model file names no subsystems; reactions are grouped by the subsystem or pathway that their identifiers have in BiGG, VMH, KEGG or MetaCyc, so a group may be only a fragment of its pathway.

reaction | equation | compartment | EC | gene rule | PMID
rxn05040_c0: D-ribulose 5-phosphate formate-lyase (L-3,4-dihydroxybutan-2-one 4-phosphate-forming) | D-Ribulose5-phosphate => Formate + H+ + 3-4-dihydroxy-2-butanone4-phosphate | cytosol | 4.1.99.12 | HIPMA_RS07470 | -
rxn03080_c0: 5-amino-6-(D-ribitylamino)uracil butanedionetransferase | 4--1-D-Ribitylamino-5-aminouracil + 3-4-dihydroxy-2-butanone4-phosphate <=> 2 H2O + Phosphate + H+ + 6-7-Dimethyl-8--1-D-ribityllumazine | cytosol | 2.5.1.78 | HIPMA_RS07475 | -
rxn00048_c0: 6,7-Dimethyl-8-(1-D-ribityl)lumazine:6,7-dimethyl-8-(1-D-ribityl)lumazine 2,3-butanediyltransferase | H+ + 2 6-7-Dimethyl-8--1-D-ribityllumazine => Riboflavin + 4--1-D-Ribitylamino-5-aminouracil | cytosol | 2.5.1.9 | - | -
rxn00392_c0: ATP:riboflavin 5'-phosphotransferase | ATP + Riboflavin <=> ADP + FMN + H+ | cytosol | 2.7.1.26 | HIPMA_RS07975 | -
rxn00122_c0: ATP:FMN adenylyltransferase | ATP + FMN => PPi + FAD | cytosol | 2.7.7.2 | HIPMA_RS07975 | -
rxn00300_c0: GTP 7,8-8,9-dihydrolase (diphosphate-forming) | 3 H2O + GTP => PPi + Formate + 3 H+ + 2,5-Diamino-6-(5'-phosphoribosylamino)-4-pyrimidineone | cytosol | 3.5.4.25 | HIPMA_RS07470 | -
rxn02475_c0: 2,5-Diamino-6-hydroxy-4-(5-phosphoribosylamino)-pyrimidine 2-aminohydrolase | H2O + H+ + 2,5-Diamino-6-(5'-phosphoribosylamino)-4-pyrimidineone => NH3 + 5-Amino-6--5-phosphoribosylaminouracil | cytosol | 3.5.4.26 | HIPMA_RS07460 | -
rxn02474_c0: 5-amino-6-(5-phosphoribitylamino)uracil:NADP+ 1'-oxidoreductase | NADP + 5-Amino-6--5-phosphoribitylaminouracil <=> NADPH + H+ + 5-Amino-6--5-phosphoribosylaminouracil | cytosol | 1.1.1.193 | HIPMA_RS07460 | -
rxn05039_c0: pyrimidine phosphatase | H2O + 5-Amino-6--5-phosphoribitylaminouracil => Phosphate + 4--1-D-Ribitylamino-5-aminouracil | cytosol | 3.1.3.-, 3.1.3.104 | - | -

Genes: HIPMA_RS07470, HIPMA_RS07975, HIPMA_RS07475, HIPMA_RS07460